One subsystem of Methanobrevibacter smithii ATCC 35061 (vivarium-collective/Rebekahs_Rotation_Project), a genome-scale metabolic model of Methanobrevibacter smithii ATCC 35061: 5 reactions and 3 genes.

- Dimethylallyl diphosphate + Isopentenyl diphosphate -> Geranyl diphosphate + Diphosphate in the cytoplasm. Dimethylallyltranstransferase (EC 2.5.1.1), encoded by peg.1436. KEGG R01658.
- Geranyl diphosphate + Isopentenyl diphosphate -> Farnesyl diphosphate + Diphosphate in the cytoplasm. Geranyltranstransferase (EC 2.5.1.10), encoded by peg.1436. KEGG R02003.
- Farnesyl diphosphate + Isopentenyl diphosphate -> 2-trans,6-trans,10-trans-geranylgeranyl diphosphate(3-) + Diphosphate in the cytoplasm. Farnesyltranstransferase (EC 2.5.1.29), encoded by peg.1436.
- Farnesyl diphosphate + Isopentenyl diphosphate -> Diphosphate + trans,trans,cis-Geranylgeranyl diphosphate in the cytoplasm. Farnesyltranstransferase (Trans, Trans, Cis-Geranylgeranyl Diphosphate-Generating) (EC 2.5.1.-), encoded by peg.98.
- CoA + (R)-mevalonate + 2 NADP+ <-> 2 H+ + Hydroxymethylglutaryl-CoA + 2 NADPH in the cytoplasm. (R)-Mevalonate:NADP+ Oxidoreductase (Coa Acylating) (EC 1.1.1.34), encoded by peg.230.

Subsystem: Cholesterol metabolism